Sulfur metabolism in Methyloversatilis universalis Fam50001
Subsystem of AGORA2 Methyloversatilis universalis Fam50001, a genome-scale metabolic model of Methyloversatilis universalis Fam50001, version 2.01. It holds 7 reactions and 20 genes.
Reactions are grouped by the subsystem they have in other AGORA2 strains.

- ATP + GTP + H2O + sulfate -> 5-adenylyl sulfate(2-) + GDP + phosphate + Diphosphate in the cytoplasm. Sulfate adenyltransferase (EC 2.7.7.4), encoded by (g.216519.CDS.1488 or g.216519.CDS.1223 or g.216519.CDS.1146) and (g.216519.CDS.1229 or g.216519.CDS.1254 or g.216519.CDS.1478).
- Reduced FMN + O2 + Taurine -> Aminoacetaldehyde + FMN + H2O + H+ + Sulfite in the cytoplasm. FMN-dependent monooxygenase taurine, encoded by g.216519.CDS.1059 or g.216519.CDS.1129 or g.216519.CDS.1452 or g.216519.CDS.1691 or g.216519.CDS.1667 or g.216519.CDS.1154 or g.216519.CDS.1156 or g.216519.CDS.1612.
- AMP + FAD + 2 H+ + Sulfite -> 5-adenylyl sulfate(2-) + FADH2 in the cytoplasm. AMP,sulfite:(FAD) oxidoreductase, irreversible, encoded by unknown gene and g.216519.CDS.1910.
- 3 H2O + Hydrogen sulfide + 3 NADP+ <-> 5 H+ + 3 NADPH + Sulfite in the cytoplasm. sulfite reductase (NADPH2) (EC 1.8.2.2), encoded by unknown gene and g.216519.CDS.3624.
- 2 Reduced glutathione + thiosulfate(2-) <-> Oxidized glutathione + Hydrogen sulfide + Sulfite in the cytoplasm. Thiosulfate thiol sulfurtransferase, encoded by g.216519.CDS.1994 or g.216519.CDS.1132.
- H2O + Phosphoadenosine phosphosulfate + Reduced thioredoxin -> AMP + 2 H+ + phosphate + Sulfite + Oxidized thioredoxin in the cytoplasm. AMP,sulfite:thioredoxin-disulfide oxidoreductase(adenosine-5-phosphosulfate-forming) (EC 1.8.4.10), encoded by g.216519.CDS.3489 and g.216519.CDS.3489.
- H+ + NADPH + Oxidized thioredoxin <-> NADP+ + Reduced thioredoxin in the cytoplasm. Thioredoxin reductase (EC 1.8.1.9), encoded by g.216519.CDS.759.